Path2Models BMID000000141371: Vitamin B6 metabolism
Organism: Nitrosococcus watsoni (strain C-113)
15 reactions and 11 genes.
The model assigns no subsystems; reactions are grouped by the KEGG pathway of their KEGG reaction, so a group may be only a fragment of its pathway. Arrows are two-way because the pipeline did not curate directions.

1. pyridoxine 5'-phosphate synthase (MNXR8716_i), EC 2.6.99.2
   H(+) + 2 H2O + pyridoxine 5'-phosphate(2-) + phosphate ⇌ 3-ammonio-2-oxopropyl phosphate(1-) + 1-deoxy-D-xylulose 5-phosphate(2-)  (intracellular)
   Genes: Nwat_2315 or MetaCyc_GHXU_2362_MONOMER

2. R07406 (MNXR60406_i), EC 1.1.1.262
   2 H(+) + (2S)-2-amino-3-oxo-4-(phosphonatooxy)butanoate ⇌ 3-ammonio-2-oxopropyl phosphate(1-) + CO(2)  (intracellular)

3. 2-(Acetamidomethylene)succinate amidohydrolase (deaminating, decarboxylating) (MNXR6534_i), EC 3.5.1.29
   H(+) + 2-(acetamidomethylidene)succinate(2-) + 2 H2O ⇌ CO(2) + NH4(+) + 4-oxobutanoate + acetate  (intracellular)

4. 3-Hydroxy-2-methylpyridine-4,5-dicarboxylate 4-carboxy-lyase (MNXR7050_i), EC 4.1.1.51
   H(+) + 5-hydroxy-6-methylpyridine-3,4-dicarboxylate ⇌ CO(2) + 5-hydroxy-6-methylpyridine-3-carboxylate  (intracellular)

5. 3-hydroxy-2-methylpyridine-5-carboxylate,NADPH:oxygen oxidoreductase (decyclizing) (MNXR7515_i), EC 1.14.12.4
   5-hydroxy-6-methylpyridine-3-carboxylate + dioxygen + NADPH ⇌ 2-(acetamidomethylidene)succinate(2-) + NADP(+)  (intracellular)

6. Pyridoxine 5-phosphate:oxygen oxidoreductase (MNXR4138_i), EC 1.4.3.5
   dioxygen + pyridoxine 5'-phosphate(2-) ⇌ pyridoxal 5'-phosphate + hydrogen peroxide  (intracellular)

7. 4-Pyridoxolactone lactonohydrolase (MNXR6263_i), EC 3.1.1.27
   H(+) + 4-pyridoxate ⇌ 4-pyridoxolactone + H2O  (intracellular)

8. Pyridoxal:NAD+ 4-oxidoreductase (MNXR6819_i), EC 1.1.1.107
   H(+) + NADH(2-) + 4-pyridoxolactone ⇌ pyridoxal + NAD(+)  (intracellular)
   Genes: MetaCyc_GHXU_1491_MONOMER

9. NAD-dependent threonine 4-phosphate dehydrogenase (MNXR56517_i), EC 1.1.1.262
   2 H(+) + NADH(2-) + (2S)-2-amino-3-oxo-4-(phosphonatooxy)butanoate ⇌ 4-(phosphonooxy)-L-threonine + NAD(+)  (intracellular)
   Genes: Nwat_1392 or MetaCyc_GHXU_1418_MONOMER

10. 4-phospho-D-erythronate:NAD+ 2-oxidoreductase (MNXR4160_i), EC 1.1.1.290
   H(+) + NADH(2-) + (R)-3-hydroxy-2-oxo-4-(phosphonatoooxy)butanoate ⇌ 4-O-phosphonato-D-erythronate(3-) + NAD(+)  (intracellular)
   Genes: MetaCyc_GHXU_175_MONOMER

11. D-erythrose 4-phosphate:NAD+ oxidoreductase (MNXR1822_i), EC 1.2.1.72
   H2O + D-erythrose 4-phosphate(2-) + NAD(+) ⇌ 2 H(+) + NADH(2-) + 4-O-phosphonato-D-erythronate(3-)  (intracellular)
   Genes: MetaCyc_GHXU_287_MONOMER

12. O-Phospho-4-hydroxy-L-threonine phospho-lyase (adding water) (MNXR239_i), EC 4.2.3.1
   H2O + 4-(phosphonooxy)-L-threonine ⇌ 4-hydroxy-L-threonine + phosphate  (intracellular)
   Genes: Nwat_0681

13. O-Phospho-4-hydroxy-L-threonine:2-oxoglutarate aminotransferase (MNXR32039_i), EC 2.6.1.52
   2-oxoglutarate + 4-(phosphonooxy)-L-threonine ⇌ (R)-3-hydroxy-2-oxo-4-(phosphonatoooxy)butanoate + L-glutamate  (intracellular)
   Genes: Nwat_0172 or MetaCyc_GHXU_174_MONOMER

14. Pyridoxine:oxygen oxidoreductase (deaminating) (MNXR4540_i), EC 1.1.3.12, 1.4.3.5
   dioxygen + pyridoxine ⇌ hydrogen peroxide + pyridoxal  (intracellular)

15. Pyridoxamine:pyruvate aminotransferase (MNXR8229_i), EC 2.6.1.30
   pyruvate + pyridoxaminium(1+) ⇌ pyridoxal + L-alanine zwitterion  (intracellular)
   Genes: MetaCyc_GHXU_983_MONOMER